Organism: Escherichia coli
Category: Metabolic

## Summary
Phospholipids are membrane components in E. coli. The major phospholipids of E. coli are phosphatidylethanolamine, phosphatidylglycerol and cardiolipin. All phospholipids contain sn-glycerol-3-phosphate esterified with fatty acids at the sn-1 and sn-2 positions. The reaction starts from a glycerone phosphate (dihydroxyacetone phosphate) produced in glycolysis. The glycerone phosphate is transformed to a sn-glycerol 3-phosphate (glycerol 3 phosphate) by NADPH driven glycerol-3-phosphate dehydrogenase. Sn-glycerol 3-phosphate is transformed to a 1-acyl-sn-glycerol 3-phosphate(1-oleyl-2-lyso-phosphatidate , 1-palmitoylglycerol 3-phosphate , 1-stearoyl-sn-glycerol 3-phosphate). This can be achieve by a sn-glycerol-3-phosphate 1-0-acyltransferase that interacts either with a long-chain acyl-CoA or with an acyl-[acp]. The 1-acyl-sn-glycerol 3-phosphate is transformed into a 1,2-diacyl-sn-glycerol 3-phosphate through a 1-acylglycerol-3-phosphate O-acyltransferase. This compound is then converted into a CPD-diacylglycerol through a CTP (phosphatidate cytididyltransferase. CPD-diacylglycerol can be transformed either to a L-1-phosphatidylserine or a L-1-phosphatidylglycerol-phosphate through a phosphatidylserine synthase or a phosphatidylglycerophosphate synthase respectively. The L-1-phosphatidylserine transforms into L-1-phosphatidylethanolamine through a phosphatidylserine decarboxylase, o the other hand L-1-phosphatidylglycerol-phosphate gets transformed into a L-1-phosphatidyl-glycerol through a phosphatidylglycerophosphatase. These 2 products combines produce a cardiolipin and a ethanolamine. The L-1 phosphatidyl-glycerol can also interact with cardiolipin synthase resulting in a glycerol and a cardiolipin.

## References
PMID 26443744

Pathway: Phospholipid Biosynthesis CL(15:0cyclo/16:1(9Z)/19:0cycw8/19:0cycw8) (PW755529)